Peptidoglycan biosynthesis in an organism or community that the file does not name
Subsystem of 1496.3131.PATRIC.KEGGprot.bhi (csbl/cdifficile_diet_interactions), a genome-scale metabolic model of an organism or community that the file does not name. It holds 8 reactions and 9 genes.
The model file names no subsystems; reactions are grouped by the subsystem or pathway that their identifiers have in BiGG, VMH, KEGG or MetaCyc, so a group may be only a fragment of its pathway.
The model names genes by KEGG entries, such as cdc:CD196_2496. These are probably homologs, not this organism's own genes.

- UDP-N-acetylmuramoyl-L-alanyl-D-glutamyl-L-lysine + ATP + Ala-Ala ⇌ UDP-N-acetylmuramoyl-L-alanyl-D-glutamyl-L-lysyl-D-alanyl-D-alanine + ADP + Phosphate + H+ in the cytosol. Udp-N-Acetylmuramoyl-L-Alanyl-D-Glutamyl-L-Lysine:Alanyl-D-Alanine Ligase (Adp-Forming) (EC 6.3.2.10), encoded by cdc:CD196_2496 or halk:CUU95_12670 or thu:AC731_011185 or dsf:UWK_01734.
- Bactoprenyl diphosphate + H2O → Phosphate + 2 H+ + Undecaprenylphosphate in the cytosol. Undecaprenyl-diphosphate phosphohydrolase (EC 3.6.1.27), encoded by cdc:CD196_2774 or cdc:CD196_1195.
- Undecaprenylphosphate + UDPMurAc(oyl-L-Ala-D-gamma-Glu-L-Lys-D-Ala-D-Ala) ⇌ MurAc(oyl-L-Ala-D-gamma-Glu-L-Lys-D-Ala-D-Ala)-diphospho- undecaprenol + UMP in the cytosol. Udpmurac(Oyl-L-Ala-D-Gamma-Glu-L-Lys-D-Ala-D-Ala):Undecaprenyl-Phosphate Phospho-N-Acetylmuramoyl-Pentapeptide-Transferase (EC 2.7.8.13), encoded by pdc:CDIF630_02908.
- Undecaprenylphosphate + UDP-N-acetylmuramoyl-L-alanyl-D-glutamyl-6-carboxy-L-lysyl-D-alanyl- D-alanine ⇌ Undecaprenyl-diphospho-N-acetylmuramoyl-L-alanyl-D-glutamyl-meso-2-6-diaminopimeloyl-D-alanyl-D-alanine + UMP in the cytosol. Udp-N-Acetylmuramoyl-L-Alanyl-Gamma-D-Glutamyl-Meso-2,6-Diaminopimeloyl-D-Alanyl-D-Alanine:Undecaprenyl-Phosphate Phospho-N-Acetylmuramoyl-Pentapeptide-Transferase (EC 2.7.8.13), encoded by pdc:CDIF630_02908.
- Undecaprenyl-diphospho-N-acetylmuramoyl-L-alanyl-D-glutamyl-meso-2-6-diaminopimeloyl-D-alanyl-D-alanine + UDP-N-acetylglucosamine ⇌ Undecaprenyl-diphospho-N-acetylmuramoyl--N-acetylglucosamine-L-ala-D-glu-meso-2-6-diaminopimeloyl-D-ala-D-ala + UDP in the cytosol. Udp-N-Acetyl-D-Glucosamine:Undecaprenyl-Diphospho-N-Acetylmuramoyl-L-Alanyl-Gamma-D-Glutamyl-Meso-2,6-Diaminopimeloyl-D-Alanyl-D-Alanine 4-Beta-N-Acetylglucosaminlytransferase (EC 2.4.1.227), encoded by pdc:CDIF630_02905 or lxy:O159_16300.
- UDP-N-acetylglucosamine + MurAc(oyl-L-Ala-D-gamma-Glu-L-Lys-D-Ala-D-Ala)-diphospho- undecaprenol ⇌ Undecaprenyl-diphospho-N-acetylmuramoyl-(N-acetylglucosamine)-L-alanyl-gamma-D-glutamyl-L-lysyl-D-alanyl-D-alanine + UDP in the cytosol. Udp-N-Acetyl-D-Glucosamine:N-Acetyl-Alpha-D-Muramyl(Oyl-L-Ala-Gamma-D-Glu-L-Lys-D-Ala-D-Ala)-Diphosphoundecaprenol 4-Beta-N-Acetylglucosaminlytransferase (EC 2.4.1.227), encoded by pdc:CDIF630_02905 or lxy:O159_16300.
- ATP + L-Lysine + UDP-N-acetylmuramoyl-L-alanyl-D-glutamate → UDP-N-acetylmuramoyl-L-alanyl-gamma-D-glutamyl-L-lysine + ADP + Phosphate + H+ in the cytosol. UDP-N-acetylmuramoyl-L-alanyl-D-glutamate:L-lysine ligase (EC 6.3.2.7), no gene assigned.
- ATP + Ala-Ala + UDP-N-acetylmuramoyl-L-alanyl-gamma-D-glutamyl-L-lysine → UDPMurAc(oyl-L-Ala-D-gamma-Glu-L-Lys-D-Ala-D-Ala) + ADP + Phosphate + H+ in the cytosol. UDP-N-acetylmuramoyl-L-alanyl-D-glutamyl-L-lysine:alanyl-D-alanine (EC 6.3.2.10), no gene assigned.